Pathway: Tyrosine metabolism - Rhodococcus erythropolis BG43
KEGG pathway reb00350
Organism: Rhodococcus erythropolis BG43 (Prokaryotes > Bacteria > Actinomycetota > Rhodococcus)
Projected from a reference pathway through KEGG orthologs, so not all of it need apply to this organism.
Only part of this genome's gene assignments is listed here.
Class: Metabolism > Amino acid metabolism

Tyrosine degradation, tyrosine => homogentisate (module M00044, partly present)
(1) L-Tyrosine <=> 3-(4-Hydroxyphenyl)pyruvate. L-Tyrosine + 2-Oxoglutarate <=> 3-(4-Hydroxyphenyl)pyruvate + L-Glutamate (R00734, EC 2.6.1.1, 2.6.1.9). Catalysed by aspartate aminotransferase: XU06_01510; histidinol-phosphate aminotransferase: XU06_01540, XU06_15980, XU06_17030, XU06_24740.
(2) 3-(4-Hydroxyphenyl)pyruvate => Homogentisate. 3-(4-Hydroxyphenyl)pyruvate + Oxygen <=> Homogentisate + CO2 (R02521, EC 1.13.11.27). Catalysed by 4-hydroxyphenylpyruvate dioxygenase: XU06_24400.
(3) Homogentisate => 4-Maleylacetoacetate. Homogentisate + Oxygen <=> 4-Maleylacetoacetate (R02519, EC 1.13.11.5). Catalysed by homogentisate 1,2-dioxygenase: XU06_22400.
(4) 4-Maleylacetoacetate => 4-Fumarylacetoacetate. Reaction R03181.
(5) 4-Fumarylacetoacetate => Acetoacetate + Fumarate. Acetoacetate + Fumarate <=> 4-Fumarylacetoacetate + H2O (R01364, EC 3.7.1.2). Catalysed by fumarylacetoacetase: XU06_22410.

Further reactions
- 3,4-Dihydroxyphenylacetaldehyde => 3,4-Dihydroxyphenylacetate. 3,4-Dihydroxyphenylacetaldehyde + NAD+ + H2O <=> 3,4-Dihydroxyphenylacetate + NADH + H+ (R03300, EC 1.2.1.39). Catalysed by phenylacetaldehyde dehydrogenase: XU06_08970.
- Tyramine => 4-Hydroxyphenylacetaldehyde. Tyramine + H2O + Oxygen <=> 4-Hydroxyphenylacetaldehyde + Ammonia + Hydrogen peroxide (R02382, EC 1.4.3.4). Catalysed by monoamine oxidase: XU06_06150.
- 4-Hydroxyphenylacetaldehyde <=> 4-Hydroxyphenylacetate. 4-Hydroxyphenylacetaldehyde + NAD+ + H2O <=> 4-Hydroxyphenylacetate + NADH + H+ (R02695, EC 1.2.1.39). Catalysed by phenylacetaldehyde dehydrogenase: XU06_08970.
- Maleylpyruvate <=> 3-Fumarylpyruvate (R03868, EC 5.2.1.4). Catalysed by maleylpyruvate isomerase: XU06_10800.
- 3-Fumarylpyruvate => Pyruvate + Fumarate. 3-Fumarylpyruvate + H2O <=> Fumarate + Pyruvate (R01085, EC 3.7.1.20). Catalysed by fumarylpyruvate hydrolase: XU06_30315.
- 4-Hydroxyphenylacetate => 3,4-Dihydroxyphenylacetate. 4-Hydroxyphenylacetate + Oxygen + NADH + H+ <=> 3,4-Dihydroxyphenylacetate + NAD+ + H2O (R02698, EC 1.14.14.9). Catalysed by 4-hydroxyphenylacetate 3-monooxygenase: XU06_26125.
- 4-Hydroxyphenylacetaldehyde => 4-Hydroxyphenylethanol. 4-Hydroxyphenylethanol + NAD+ <=> 4-Hydroxyphenylacetaldehyde + NADH + H+ (R04304, EC 1.1.1.90). Catalysed by aryl-alcohol dehydrogenase: XU06_01695, XU06_23065, XU06_31860.
- 2,4-Dihydroxyhept-2-enedioate => Succinate semialdehyde. Succinate semialdehyde + Pyruvate <=> 2,4-Dihydroxyhept-2-enedioate (R01647, EC 4.1.2.52). Catalysed by 4-hydroxy-2-oxoheptanedioate aldolase: XU06_02725, XU06_05055, XU06_07830.
- Succinate semialdehyde => Succinate. Succinate semialdehyde + NAD+ + H2O <=> Succinate + NADH + H+ (R00713, EC 1.2.1.16). Catalysed by succinate-semialdehyde dehydrogenase / glutarate-semialdehyde dehydrogenase: XU06_00480, XU06_03040, XU06_20990, XU06_25150.
- Succinate semialdehyde => Succinate. Succinate semialdehyde + NADP+ + H2O <=> Succinate + NADPH + H+ (R00714, EC 1.2.1.16, 1.2.1.79). Catalysed by succinate-semialdehyde dehydrogenase / glutarate-semialdehyde dehydrogenase: XU06_00480, XU06_03040, XU06_20990, XU06_25150.
- Dopamine => 3,4-Dihydroxyphenylacetaldehyde. Dopamine + H2O + Oxygen <=> 3,4-Dihydroxyphenylacetaldehyde + Ammonia + Hydrogen peroxide (R04300, EC 1.4.3.4). Catalysed by monoamine oxidase: XU06_06150.
- 3-Methoxytyramine => 3-Methoxy-4-hydroxyphenylacetaldehyde. 3-Methoxytyramine + H2O + Oxygen <=> 3-Methoxy-4-hydroxyphenylacetaldehyde + Hydrogen peroxide + Ammonia (R04890, EC 1.4.3.4). Catalysed by monoamine oxidase: XU06_06150.
- L-Noradrenaline => 3,4-Dihydroxymandelaldehyde. L-Noradrenaline + H2O + Oxygen <=> 3,4-Dihydroxymandelaldehyde + Ammonia + Hydrogen peroxide (R02532, EC 1.4.3.4). Catalysed by monoamine oxidase: XU06_06150.
- L-Normetanephrine => 3-Methoxy-4-hydroxyphenylglycolaldehyde. L-Normetanephrine + H2O + Oxygen <=> 3-Methoxy-4-hydroxyphenylglycolaldehyde + Ammonia + Hydrogen peroxide (R04893, EC 1.4.3.4). Catalysed by monoamine oxidase: XU06_06150.
- L-Adrenaline => 3,4-Dihydroxymandelaldehyde. L-Adrenaline + H2O + Oxygen <=> 3,4-Dihydroxymandelaldehyde + Methylamine + Hydrogen peroxide (R02919, EC 1.4.3.4). Catalysed by monoamine oxidase: XU06_06150.
- L-Metanephrine => 3-Methoxy-4-hydroxyphenylglycolaldehyde. L-Metanephrine + H2O + Oxygen <=> 3-Methoxy-4-hydroxyphenylglycolaldehyde + Hydrogen peroxide + Methylamine (R04894, EC 1.4.3.4). Catalysed by monoamine oxidase: XU06_06150.
- 3-Hydroxyphenylacetate => 3,4-Dihydroxyphenylacetate. 3-Hydroxyphenylacetate + Oxygen + NADH + H+ <=> 3,4-Dihydroxyphenylacetate + NAD+ + H2O (R03299, EC 1.14.14.9). Catalysed by 4-hydroxyphenylacetate 3-monooxygenase: XU06_26125.
- 3,4-Dihydroxyphenylethyleneglycol <=> 3,4-Dihydroxymandelaldehyde. 3,4-Dihydroxyphenylethyleneglycol + NAD+ <=> 3,4-Dihydroxymandelaldehyde + NADH + H+ (R04880, EC 1.1.1.1). Catalysed by S-(hydroxymethyl)glutathione dehydrogenase / alcohol dehydrogenase: XU06_17125; alcohol dehydrogenase, propanol-preferring: XU06_11420, XU06_27415.
